One subsystem of reduced_model (LewisLabUCSD/iCHO3K), a genome-scale metabolic model of an organism or community that the file does not name: 3 reactions and 1 gene.

reaction | equation | compartment | EC | gene rule | PMID
RE2680 | UDP-D-galactose(2-) + D-glucosyl-N-acylsphingosine → H+ + UDP + galactosyl glucosyl ceramide | Golgi apparatus | - | 100689438 | -
RE2677 | UDP-D-galactose(2-) + N-acylsphingosine → H+ + UDP + D-galactosyl-N-acylsphingosine | Golgi apparatus | - | - | -
RE2680 | UDP-D-galactose(2-) + D-glucosyl-N-acylsphingosine → H+ + UDP + galactosyl glucosyl ceramide | cytosol | - | - | -

Subsystem: GLYCOSPHINGOLIPID METABOLISM